Taurine and hypotaurine metabolism in Capnocytophaga ochracea (strain ATCC 27872 / DSM 7271 / JCM 12966 / VPI 2845)
Subsystem of Path2Models BMID000000141193, a genome-scale metabolic model of Capnocytophaga ochracea (strain ATCC 27872 / DSM 7271 / JCM 12966 / VPI 2845). It holds 4 reactions and 8 genes.
The model assigns no subsystems; reactions are grouped by the KEGG pathway of their KEGG reaction, so a group may be only a fragment of its pathway. Arrows are two-way because the pipeline did not curate directions.

- H2O + L-alanine zwitterion + NAD(+) <=> H(+) + NADH(2-) + NH4(+) + pyruvate in the intracellular. L-Alanine:NAD+ oxidoreductase (deaminating) (EC 1.4.1.1), encoded by COCH_RS09805 [Coch_1939]. KEGG R00396.
- H2O + NAD(+) + L-glutamate <=> H(+) + NADH(2-) + NH4(+) + 2-oxoglutarate in the intracellular. L-glutamate:NAD+ oxidoreductase (deaminating) (EC 1.4.1.2, 1.4.1.3, 1.4.1.4), encoded by gdhA [Coch_0726] or COCH_RS08185 [Coch_1623] or COCH_RS10360 [Coch_2047]. KEGG R00243.
- CoA + acetyl phosphate(2-) <=> acetyl-CoA(4-) + phosphate in the intracellular. acetyl-CoA:phosphate acetyltransferase (EC 2.3.1.8), encoded by pta [Coch_1871] or MetaCyc_GH5D_1925_MONOMER. KEGG R00230.
- acetyl phosphate(2-) + ADP <=> acetate + ATP in the intracellular. ATP:acetate phosphotransferase (EC 2.7.2.1, 2.7.2.15), encoded by COCH_RS09425 [Coch_1870] or MetaCyc_GH5D_1924_MONOMER. KEGG R00315.

Genes: COCH_RS09805, pta, MetaCyc_GH5D_1925_MONOMER, COCH_RS09425, MetaCyc_GH5D_1924_MONOMER, gdhA, COCH_RS08185, COCH_RS10360